Peptidoglycan biosynthesis in Chloracidobacterium thermophilum B
Subsystem of KBase model GCF_000226295.1, a genome-scale metabolic model of Chloracidobacterium thermophilum B. It holds 7 reactions and 4 genes.
The model file names no subsystems; reactions are grouped by the subsystem or pathway that their identifiers have in BiGG, VMH, KEGG or MetaCyc, so a group may be only a fragment of its pathway.

reaction | equation | compartment | EC | gene rule | PMID
Undecaprenyl-diphosphate phosphohydrolase | H2O + Bactoprenyl diphosphate → Phosphate + 2 H+ + Undecaprenylphosphate | cytosol | 3.6.1.27 | CABTHER_RS05625 | -
UDPMurAc(oyl-L-Ala-D-gamma-Glu-L-Lys-D-Ala-D-Ala):undecaprenyl-phosphate phospho-N-acetylmuramoyl-pentapeptide-transferase | Undecaprenylphosphate + UDPMurAc(oyl-L-Ala-D-gamma-Glu-L-Lys-D-Ala-D-Ala) ⇌ UMP + MurAc(oyl-L-Ala-D-gamma-Glu-L-Lys-D-Ala-D-Ala)-diphospho- undecaprenol | cytosol | 2.7.8.13 | CABTHER_RS03205 | -
UDP-N-acetylmuramoyl-L-alanyl-gamma-D-glutamyl-meso-2,6-diaminopimeloyl-D-alanyl-D-alanine:undecaprenyl-phosphate phospho-N-acetylmuramoyl-pentapeptide-transferase | Undecaprenylphosphate + UDP-N-acetylmuramoyl-L-alanyl-D-glutamyl-6-carboxy-L-lysyl-D-alanyl- D-alanine ⇌ UMP + Undecaprenyl-diphospho-N-acetylmuramoyl-L-alanyl-D-glutamyl-meso-2-6-diaminopimeloyl-D-alanyl-D-alanine | cytosol | 2.7.8.13 | CABTHER_RS03205 | -
UDP-N-acetyl-D-glucosamine:undecaprenyl-diphospho-N-acetylmuramoyl-L-alanyl-gamma-D-glutamyl-meso-2,6-diaminopimeloyl-D-alanyl-D-alanine 4-beta-N-acetylglucosaminlytransferase | UDP-N-acetylglucosamine + Undecaprenyl-diphospho-N-acetylmuramoyl-L-alanyl-D-glutamyl-meso-2-6-diaminopimeloyl-D-alanyl-D-alanine ⇌ UDP + Undecaprenyl-diphospho-N-acetylmuramoyl--N-acetylglucosamine-L-ala-D-glu-meso-2-6-diaminopimeloyl-D-ala-D-ala | cytosol | 2.4.1.227 | CABTHER_RS03190 | -
Undecaprenyl-diphospho-N-acetylmuramoyl-(N-acetylglucosamine)- | ATP + NH3 + Undecaprenyl-diphospho-N-acetylmuramoyl--N-acetylglucosamine-L-ala-D-glu-meso-2-6-diaminopimeloyl-D-ala-D-ala → ADP + Phosphate + H+ + Undecaprenyl-diphospho-N-acetylmuramoyl-(N-acetylglucosamine)-L-alanyl-D-glutaminyl-meso-2,6-diaminopimeloyl-D-alanyl-D-alanine | cytosol | 6.3.1.2 | CABTHER_RS09815 | -
UDP-N-acetyl-D-glucosamine:N-acetyl-alpha-D-muramyl(oyl-L-Ala-gamma-D-Glu-L-Lys-D-Ala-D-Ala)-diphosphoundecaprenol 4-beta-N-acetylglucosaminlytransferase | UDP-N-acetylglucosamine + MurAc(oyl-L-Ala-D-gamma-Glu-L-Lys-D-Ala-D-Ala)-diphospho- undecaprenol ⇌ UDP + Undecaprenyl-diphospho-N-acetylmuramoyl-(N-acetylglucosamine)-L-alanyl-gamma-D-glutamyl-L-lysyl-D-alanyl-D-alanine | cytosol | 2.4.1.227 | CABTHER_RS03190 | -
Undecaprenyl-diphospho-N-acetylmuramoyl-(N-acetylglucosamine)-L-alanyl-gamma-D-glutamyl-L-lysyl-D-alanyl-D-alanine:ammonia ligase (ADP-forming) | ATP + NH3 + Undecaprenyl-diphospho-N-acetylmuramoyl-(N-acetylglucosamine)-L-alanyl-gamma-D-glutamyl-L-lysyl-D-alanyl-D-alanine → ADP + Phosphate + H+ + Undecaprenyl-diphospho-N-acetylmuramoyl-(N-acetylglucosamine)-L-alanyl-D-isoglutaminyl-L-lysyl-D-alanyl-D-alanine | cytosol | 6.3.5.- | CABTHER_RS09815 | -